One subsystem of bg11-EX_photon_e:5.41-13_a_sunrise_30Context_Model (extrevaro/e-merlin), a genome-scale metabolic model of an organism or community that the file does not name: 19 reactions and 20 genes.
The model file names no subsystems; reactions are grouped by the subsystem or pathway that their identifiers have in BiGG, VMH, KEGG or MetaCyc, so a group may be only a fragment of its pathway.

reaction | equation | compartment | EC | gene rule | PMID
Aspartate carbamoyltransferase | L-Aspartate + Carbamoyl phosphate -> H+ + Phosphate + N-Carbamoyl-L-aspartate | cytosol | 2.1.3.2 | SGL_RS10555 | -
Dihydroorotase | H2O + (S)-Dihydroorotate <-> H+ + N-Carbamoyl-L-aspartate | cytosol | 3.5.2.3 | SGL_RS03805 or SGL_RS12080 | -
Adenylosuccinate synthase | L-Aspartate + IMP C10H11N4O8P + GTP C10H12N5O14P3 -> 2 H+ + N6-(1,2-Dicarboxyethyl)-AMP + GDP C10H12N5O11P2 + Phosphate | cytosol | 6.3.4.4 | SGL_RS05700 | -
Adenylsuccinate lyase | N6-(1,2-Dicarboxyethyl)-AMP <-> Fumarate + AMP C10H12N5O7P | cytosol | 4.3.2.2 | SGL_RS11780 | -
Adenylosuccinate lyase | (S)-2-[5-Amino-1-(5-phospho-D-ribosyl)imidazole-4-carboxamido]succinate <-> 5-Amino-1-(5-Phospho-D-ribosyl)imidazole-4-carboxamide + Fumarate | cytosol | 4.3.2.2 | SGL_RS11780 | -
Phosphoribosylaminoimidazolecarboxamide formyltransferase | 5-Amino-1-(5-Phospho-D-ribosyl)imidazole-4-carboxamide + 10-Formyltetrahydrofolate <-> 5-Formamido-1-(5-phospho-D-ribosyl)imidazole-4-carboxamide + 5,6,7,8-Tetrahydrofolate | cytosol | 2.1.2.3 | SGL_RS18300 | -
IMP cyclohydrolase | H2O + IMP C10H11N4O8P <-> 5-Formamido-1-(5-phospho-D-ribosyl)imidazole-4-carboxamide | cytosol | 2.1.2.3, 3.5.4.10 | SGL_RS18300 | -
Phosphoribosylglycinamide formyltransferase | 10-Formyltetrahydrofolate + N1-(5-Phospho-D-ribosyl)glycinamide <-> H+ + 5,6,7,8-Tetrahydrofolate + N2-Formyl-N1-(5-phospho-D-ribosyl)glycinamide | cytosol | 2.1.2.2 | SGL_RS14055 | -
Phosphoribosylformylglycinamidine synthase | H2O + ATP C10H12N5O13P3 + L-Glutamine + N2-Formyl-N1-(5-phospho-D-ribosyl)glycinamide -> ADP C10H12N5O10P2 + H+ + Phosphate + L-Glutamate + 2-(Formamido)-N1-(5-phospho-D-ribosyl)acetamidine | cytosol | 6.3.5.3 | SGL_RS02220 and SGL_RS15525 and SGL_RS15530 | -
Phosphoribosylaminoimidazole synthase | ATP C10H12N5O13P3 + 2-(Formamido)-N1-(5-phospho-D-ribosyl)acetamidine -> ADP C10H12N5O10P2 + 2 H+ + Phosphate + 5-amino-1-(5-phospho-D-ribosyl)imidazole | cytosol | 6.3.3.1 | SGL_RS15145 | -
CTP synthase (glutamine) | H2O + ATP C10H12N5O13P3 + L-Glutamine + UTP C9H11N2O15P3 -> ADP C10H12N5O10P2 + 2 H+ + Phosphate + L-Glutamate + CTP C9H12N3O14P3 | cytosol | 6.3.4.2 | SGL_RS10805 | -
IMP dehydrogenase | H2O + IMP C10H11N4O8P + NAD+ -> H+ + NADH + Xanthosine 5'-phosphate | cytosol | 1.1.1.205 | SGL_RS08785 | -
GMP synthase | ATP C10H12N5O13P3 + Ammonium + Xanthosine 5'-phosphate -> GMP C10H12N5O8P + 2 H+ + Diphosphate + AMP C10H12N5O7P | cytosol | 6.3.5.2 | SGL_RS13520 | -
Dihydoorotic acid dehydrogenase  irreversible | O2 + (S)-Dihydroorotate <-> Orotate C5H3N2O4 + Hydrogen peroxide | cytosol | 1.3.99.11 | SGL_RS17005 | -
Orotate phosphoribosyltransferase | Diphosphate + Orotidine 5'-phosphate <-> 5-Phospho-alpha-D-ribose 1-diphosphate + Orotate C5H3N2O4 | cytosol | 2.4.2.10 | SGL_RS12840 | -
Glutamine phosphoribosyldiphosphate amidotransferase | H2O + 5-Phospho-alpha-D-ribose 1-diphosphate + L-Glutamine -> Diphosphate + L-Glutamate + 5-Phospho-beta-D-ribosylamine | cytosol | 2.4.2.14 | SGL_RS13120 | -
Phosphoribosylglycinamide synthase | ATP C10H12N5O13P3 + Glycine + 5-Phospho-beta-D-ribosylamine -> ADP C10H12N5O10P2 + H+ + Phosphate + N1-(5-Phospho-D-ribosyl)glycinamide | cytosol | 6.3.4.13 | SGL_RS10950 | -
Orotidine-5'-phosphate decarboxylase | H+ + Orotidine 5'-phosphate -> CO2 + UMP C9H11N2O9P | cytosol | 4.1.1.23 | SGL_RS08270 | -
Phosphoribosylaminoimidazolesuccinocarboxamide synthase | ATP C10H12N5O13P3 + L-Aspartate + 5-amino-1-(5-phospho-D-ribosyl)imidazole-4-carboxylate <-> ADP C10H12N5O10P2 + H+ + (S)-2-[5-Amino-1-(5-phospho-D-ribosyl)imidazole-4-carboxamido]succinate + Phosphate | cytosol | 6.3.2.6 | SGL_RS06690 | -

Genes: SGL_RS10555, SGL_RS11780, SGL_RS05700, SGL_RS10805, SGL_RS18300, SGL_RS13120, SGL_RS13520, SGL_RS14055, SGL_RS08785, SGL_RS17005, SGL_RS03805, SGL_RS12080, SGL_RS08270, SGL_RS12840, SGL_RS10950, SGL_RS15145, SGL_RS06690, SGL_RS02220, SGL_RS15525, SGL_RS15530

Subsystem: Purine and Pyrimidine Biosynthesis